succinate to chytochrome c oxidase via cytochrome c6 in an organism or community that the file does not name
Subsystem of SGB_021 (petemeng/metagenomics-best-practices), a genome-scale metabolic model of an organism or community that the file does not name. It holds 8 reactions and 9 genes.

- 8 H+ [cytosol] + O2 [cytosol] + 4 Cytochrome c2+ [cytosol] → 2 H2O [cytosol] + 4 Cytochrome c3+ [cytosol] + 4 H+ [extracellular space]. cytochrome c oxidase Complex IV (EC 7.1.1.9), encoded by SGB_021__k141_11150_5 and (SGB_021__k141_11150_6 or SGB_021__k141_48281_5 or SGB_021__k141_5075_7) and (SGB_021__k141_1773_36 or SGB_021__k141_2649_17 or SGB_021__k141_5075_8).
- Fumarate + Menaquinol 8 → Succinate + Menaquinone 8 in the cytosol. fumarate reductase (EC 1.3.5.1), encoded by SGB_021__k141_20108_21 or SGB_021__k141_33368_2.
- Succinate + Ubiquinone-8 → Fumarate + Ubiquinol-8 in the cytosol. fumarate reductase complex (i.e. FRD, involved in anaerobic respiration, repressed in aerobic respiration) (EC 1.3.5.1), encoded by SGB_021__k141_20108_21 or SGB_021__k141_33368_2.
- Fumarate + 2-Demethylmenaquinol 8 → Succinate + 2-Demethylmenaquinone 8 in the cytosol. fumarate reductase (EC 1.3.5.1), encoded by SGB_021__k141_20108_21 or SGB_021__k141_33368_2.
- Succinate + Ubiquinone-6 → Fumarate + Ubiquinol-6 in the cytosol. Succinic dehydrogenase (EC 1.3.5.1), encoded by SGB_021__k141_20108_21 or SGB_021__k141_33368_2.
- Fumarate + Menaquinol6 → Succinate + Menaquinone6 in the cytosol. fumarate reductase (EC 1.3.5.1), encoded by SGB_021__k141_20108_21 or SGB_021__k141_33368_2.
- Fumarate [cytosol] + mql7 [extracellular space] ⇌ Succinate [cytosol] + Menaquinone 7 [extracellular space]. succinate dehydrogenase (menaquinol 7:0 proton) (EC 1.3.5.1), encoded by SGB_021__k141_20108_21 or SGB_021__k141_33368_2.
- Fumarate [cytosol] + methymenaquinol 7 [extracellular space] → Succinate [cytosol] + methylmenaquinone 7 [extracellular space]. succinate dehydrogenase (methylmenaquinol 7: 0proton) (EC 1.3.5.1), encoded by SGB_021__k141_20108_21 or SGB_021__k141_33368_2.

Genes: SGB_021__k141_20108_21, SGB_021__k141_33368_2, SGB_021__k141_11150_5, SGB_021__k141_11150_6, SGB_021__k141_48281_5, SGB_021__k141_5075_7, SGB_021__k141_1773_36, SGB_021__k141_2649_17, SGB_021__k141_5075_8